One subsystem of AGORA2 Escherichia coli 97 0264, a genome-scale metabolic model of Escherichia coli 97 0264, version 2.01: 584 reactions and 112 genes.

- ATP + H2O → ADP + H+ + phosphate in the cytosol. Demand for ATP, Cytosolic, no gene assigned.
- → DNA replication in the cytosol. DNA replication, encoded by unknown genes and EC970264_RS19060 and EC970264_RS01225 and unknown gene and (WP_000059111.1 or EC970264_RS15565) and EC970264_RS15570 and unknown gene and EC970264_RS08225 and unknown gene and EC970264_RS14235 and unknown gene and EC970264_RS10815 and (EC970264_RS00005 or WP_000290843.1 or EC970264_RS13525) and EC970264_RS19145 and (EC970264_RS02305 or WP_001281242.1) and EC970264_RS14895 and EC970264_RS24765 and EC970264_RS22350 and EC970264_RS07125 and (EC970264_RS18870 or WP_000918827.1) and unknown gene and (EC970264_RS15580 or WP_000072071.1).
- → Protein biosynthesis in the cytosol. Protein biosynthesis, encoded by unknown gene and EC970264_RS24130 and EC970264_RS24145 and EC970264_RS13950 and EC970264_RS17615 and EC970264_RS12475 and EC970264_RS15930 and EC970264_RS15560 and EC970264_RS18045 and EC970264_RS05070 and EC970264_RS09105 and EC970264_RS17690 and (EC970264_RS20365 or EC970264_RS13175) and EC970264_RS17605 and EC970264_RS17640 and EC970264_RS04230 and EC970264_RS17625 and EC970264_RS18340 and unknown gene and EC970264_RS17675 and (EC970264_RS14230 or EC970264_RS23265) and EC970264_RS05080 and EC970264_RS17540 and unknown gene and EC970264_RS13945 and EC970264_RS05485 and EC970264_RS17670 and EC970264_RS17700 and EC970264_RS17620 and EC970264_RS18875 and EC970264_RS05055 and EC970264_RS21400 and EC970264_RS02890 and EC970264_RS16360 and EC970264_RS11675 and EC970264_RS18040 and EC970264_RS17650 and EC970264_RS24745 and EC970264_RS16365 and (EC970264_RS23270 or EC970264_RS17685) and EC970264_RS17600 and EC970264_RS17595 and EC970264_RS17655 and EC970264_RS17660 and EC970264_RS15935 and EC970264_RS17630 and unknown gene and EC970264_RS12465 and EC970264_RS05085 and EC970264_RS17710 and EC970264_RS09295 and EC970264_RS12160 and EC970264_RS01270 and EC970264_RS12460 and EC970264_RS17585 and EC970264_RS17535 and EC970264_RS22000 and EC970264_RS24840 and EC970264_RS17580 and EC970264_RS04280 and EC970264_RS17665 and EC970264_RS22015 and EC970264_RS17590 and EC970264_RS00720 and EC970264_RS17695 and EC970264_RS18240 and EC970264_RS17635 and EC970264_RS13940 and EC970264_RS18235 and EC970264_RS08275 and EC970264_RS10805 and EC970264_RS17575 and (EC970264_RS17745 or WP_000004454.1) and EC970264_RS05065 and EC970264_RS17645 and EC970264_RS17320 and EC970264_RS17610.
- → RNA transcription in the cytosol. RNA transcription, encoded by (EC970264_RS18865 or WP_000437371.1) and EC970264_RS22010 and (WP_000239730.1 or EC970264_RS15555) and EC970264_RS22225 and EC970264_RS01855 and EC970264_RS18920 and unknown gene and (EC970264_RS18320 or WP_001031057.1) and EC970264_RS13930 and EC970264_RS17705 and unknown gene and EC970264_RS13935 and unknown gene.
Boundary reactions, cytosol, leaves the system: 4-Hydroxy-benzyl alcohol; 5-deoxyribose; 5-Methylthio-D-ribose; S-Adenosyl-4-methylthio-2-oxobutanoate; glycolaldehyde; Hydroquinone; Sodium; Biotin; 5-Deoxyadenosine; glycine betaine; KDO(2)-lipid IV(A) with laurate; [ThiS protein].
Boundary reactions, cytosol, both ways: 4,5-dihydroxy-2,3-pentanedione; Produced biomass; 5,6-Dimethylbenzimidazole; Sulfur; Thiocarboxy-[ThiS protein].
Boundary reactions, extracellular space, both ways: 1,5-Diaminopentane; 1-hydroxy S-ibuprofen; 1-hydroxy S-ibuprofen-glucuronide; 1-OH-midazolam-glucuronide; 1-OH-midazolam; 2-Dehydro-3-deoxy-D-gluconate; 2-Demethylmenaquinone 8; 2-hydroxy-atorvastatin-acid / ortho-hydroxy-atorvastatin acid; 2-hydroxy-atorvastatin-acyl-glucuronide; 2-hydroxy-atorvastatin-lactone / ortho-hydroxy-atorvastatin lactone; 2-hydroxy-atorvastatin-lactone-glucuronide; 2-hydroxy-S-ibuprofen; 2-hydroxy S-ibuprofen-glucuronide; 2-Hydroxyphenylacetate; 2-Oxobutanoate; 2-Hydroxycarbamazepine; 2-Hydroxy Carbamazepine Glucuronide; 2-Hydroxymetronidazole; 2-Hydroxymetronidazole Glucuronide; (3,4-dihydroxyphenyl)acetate; L-dopa; 3-hydroxy S-ibuprofen; 3-hydroxy S-ibuprofen-glucuronide; 3-Hydroxyphenylacetate; 3-methoxy-acetaminophen; 3-Hydroxycarbamazepine; 3-Hydroxy Carbamazepine Glucuronide; 3-Hydroxydesloratadine; 3-Hydroxydesloratadine Glucuronide; 3-Hydroxy N-Desethylamiodarone (3-Hydroxy_MDEA) (M8); 3-Hydroxy N-Desethylamiodarone Glucuronide (3-Hydroxy_MDEA_Glc) (M15); 3-Hydroxymorphinan; 3-Hydroxymorphinan O-Glucuronide; 4-Aminobutanoate; 4-Aminobenzoate; 4-Dehydroxytempol; 4-Dehydroxytempol 1-O-Glucuronide; 4-OH-midazolam-glucuronide; (4-hydroxyphenyl)acetaldehyde; 4-Hydroxydiclofenac; 4-Hydroxydiclofenac Glucuronide; 4-Hydroxybenzyl Ketoprofen; 4-Hydroxybenzyl Ketoprofen Glucuronide; 4-Hydroxy Levamisole (M1); 4-Hydroxy Levamisole Glucuronide; 4-Hydroxymethamphetamine; 4-Hydroxymethamphetamine Glucuronide; 4-Hydroxypropanolol; 4-Hydroxypropranolol Glucuronide; 4-Hydroxytriazolam; 4-Hydroxy Triazolam Glucuronide; 4-Hydroxyvoriconazole; 4-Hydroxyvoriconazole Glucuronide; 4-OH-midazolam; 5-Aminosalicylic Acid (Mesalamine); 5-Fluorouracil; 5-Methyltetrahydrofolate; 5-Hydroxy-Sulfapyridine; 5-Hydroxy-Sulfapyridine-O-Glucuronide; 5-hydroxy-fluvastatin; 5-hydroxy-fluvastatin-glucuronide; 6-beta-OH-gliclazide; 6-beta-OH-gliclazide-glucuronide; 6-hydroxy-fluvastatin; 6-hydroxy-fluvastatin-glucuronide; 7-Aminoclonazepam; 7-beta-OH-gliclazide; 7-beta-OH-gliclazide-glucuronide; 7-Dehydrochenodeoxycholate; 3alpha,12alpha-Dihydroxy-7-oxo-5beta-cholanate; 7-hydroxy-Efavirenz; 7-hydroxy-Efavirenz Glucuronide; 8,14-Dihydroxyefavirenz; 8,14-Dihydroxyefavirenz Glucuronide; 8-hydroxy-Efavirenz; 8-hydroxy-Efavirenz Glucuronide; chenodeoxycholate; L-cysteate(1-); N-Hydroxylated Phenacetin; N-Hydroxylated Phenacetin Glucuronide; R-6-Hydroxywarfarin; R-6-Hydroxywarfarin Glucuronate; R-7-Hydroxywarfarin; R-7-Hydroxy Warfarin Glucuronate; R-8-Hydroxywarfarin; R-8-Hydroxywarfarin Glucuronate; S-4-Hydroxywarfarin; S-4-Hydroxywarfarin Glucuronate; S-6-Hydroxywarfarin; S-6-Hydroxywarfarin Glucuronate; Acetate; N-Acetyl-5-Aminosalicylic Acid; Acetyl 4-Aminobenzoylglycine; Acetyl 4-Aminobenzoylglycine Glucuronide; Acetaldehyde; N-acetyl-D-glucosamine; N-Acetylisoniazid; acetaminophen/ paracetamol; Acetaminophen Glucuronide; Acetaminophen glucuronide; Adenosine; Adenosylcobalamin; 2-Oxoglutarate; D-alanine; L-alanine; L-alanyl-L-aspartate; L-alanyl-L-glutamine; L-alanyl-L-glutamate; L-alanylglycine; L-alanyl-L-histidine; L-alanyl-L-leucine; L-alanyl-L-threonine; Allantoin; 4-Hydroxyalprazolam; 4-Hydroxyalprazolam Glucuronide; Alpha-Hydroxyalprazolam; Alpha-Hydroxyalprazolam Glucuronide; Desmethylalfentanil (AM14); Desmethylalfentanil Glucuronide (AM14 Glucuronide); AM1c (cyclosporine); AM1c-glucuronide (cyclosporine); N-(4-Hydroxyphenyl)Propanamide (AM5); N-(4-Hydroxyphenyl)Propanamide Glucuronide (AM5 Glucuronide); Desmethylnoralfentanil (AM6); Desmethylnoralfentanil Glucuronide (AM6 Glucuronide); Amiodarone; Carboxylamiodarone (M12); Carboxylamiodarone Glucuronide (M19); Amiodarone Glucuronide (M16); 4-Aminobenzoylglycine; 4-Aminobenzoylglycine Glucuronide; Oxidation Product Of M3 M6; Amantadine M6 Glucuronide; 7-Amino Nitrozepam; L-arabinose; Arbutin; L-arginine; L-asparagine; arsenite; arsenate; L-aspartate; atorvastatin-acid; atorvastatin-acyl-glucuronide / G2; atorvastatin-ether-glucuronide -G1; atorvastatin-lactone; atorvastatin-lactone-ether-glucuronide / G3; (Bis-(P-Hydroxyphenyl)-Pyridyl-2-Methane; Bis-(P-Hydroxy-Phenyl)-Pyridyl-2-Methane Glucuronide; BILR 355; BILR M10.
Boundary reactions, extracellular space, both ways: BILR M12; BILR M14; BILR M15; BILR M16; BILR M7; Bosentan; Bosentan Glucuronide; Biotin; butanesulfonate; benzoate; Benzoic Acid Glucuronide; Benzamide; calcium(2+); S-carboxy ibuprofen; S-carboxy ibuprofen glucuronide; Cob(I)alamin; Cob(II)alamin; Carbamazepine; Carbamazepine Glucuronide; Cadmium; CD6168; CD6168 Glucuronide; cellobiose; L-cysteinylglycine; Chloramphenicol; Chloramphenicol 3-Glucuronide; Choline; Cholate; Citrate; Chloride; Celecoxib; Carboxycelecoxib; Carboxycelecoxib Glucuronide; Celecoxib Glucuronide; Clopidogrel Carboxylic Acid; Clopidogrel Acyl-Beta-D-Glucuronide; Carbon dioxide; Co2+; L-Carnitine; cerivastatin-M1; cerivastatin-M23; cytosine; crotonobetaine; Cu2+; cerivastatin-M1-glucuronide; cerivastatin-M23-glucuronide; Cyanate; Cytidine; Clonazepam; Deaminated Amiodarone (M5); Deaminated Amiodarone Glucuronide (M14); 2-deoxyadenosine; Diclofenac; Diclofenac Acyl Glucuronide; deoxycholic acid; Deoxycytidine; Di-N-Desethylamiodarone (DDEA); Di-N-Desethylamiodarone Glucuronide Conjugate (DDEA_Glc); Desmethylastemizole; Desmethylastemozole Glucuronide; Gemcitabine; 2,2-Difluorodeoxyuridine; glycochenodeoxycholate; Deoxyguanosine; 5,6-Dihydro-5-fluorouracil; 2,3-dihydroxicinnamic acid; 3-(2,3-Dihydroxyphenyl)propanoate; Digoxin; Digoxin 16-Glucuronide; Deoxyinosine; Deleobuvir; Deleobuvir Glucuronide; Dimethylamine; Dimethyl sulfide; Dimethyl sulfoxide; 5-O-Desmethyl Donepezil; 6-O-Desmethyldonepezil; Donepezil Metabolite M11; Donepezil Metabolite M12; Donepezil Metabolite M13; Donepezil Metabolite M14; Donepezil Metabolite M9; Etravarine Dihydroxylated (M4, M5, M6); Etravarine Dihydroxylated Glucuronide; Dihydroxyvoriconazole; Dihydroxyvoriconazole Glucuronide; Dopamine; 2-deoxy-D-ribose; Deoxyuridine; Dextrorphan; Dextrorphan O-Glucuronide; Efavirenz; Efavirenz Glucuronide; Eltrombopag; Eltrombopag Glucuronide (M2); Eltrombopag M3 (Glucuronide Conjugate); Eltrombopag M4 (Glucuronide Conjugate); Estradiol c; 17beta-estradiol 3-glucosiduronic acid; Estriol c; 16-Glucuronide-estriol; Estrone cytosol; estrone 3-glucosiduronic acid; Ethanolamine; ethanesulfonate; Ethanol; Ezetimibe; Ezetimibe Glucuronide; formaldehyde; 5-Fluorocytosine; Fe2+; Fe3+; Ferrichrome; Folate; Formate; D-Fructose; D-Fructuronate; L-Fucose 1-phosphate; Fumarate; fluvastatin; fluvstatin-glucuronide; des-isopropyl-dihydro-fluvastatin-tetranor; des-isopropyl-dihydro-fluvastatin-tetranor-glucuronide; D-Glucose 6-phosphate; D-Galactose; D-Galactarate; D-Galactonate; galactitol; D-Galacturonate; D-Glucosamine; gamma-butyrobetaine; glycocholate; glucuronide-conjugate of 3-methoxy-acetaminophen; D-glucose; D-gluconate; D-glucarate(2-); D-glucuronate; L-glutamine; Galantamine; Galantamine Glucuronide; L-glutamate; Glycine; Glycyl-L-asparagine; Glycyl-L-aspartate; glycine betaine; Glycerol; Glycerol 3-phosphate; glycolate; Gly-Cys; Glycyl-L-glutamine.
Boundary reactions, extracellular space, both ways: Glycyl-L-glutamate; Glycylleucine; Glycyl-L-methionine; Glycylphenylalanine; Glycylproline; Glycyl-L-tyrosine; Gemfibrozil; Gemfibrozil 1-O-Beta-Glucuronide; Gemfibrozil M1 (4-Ring Hydroxylated Metabolite); Gemfibrozil M2 (Benzyl Alcohol Metabolite); Gemfibrozil M3 (Benzoic Acid Metabolite); M3 Glucuronide; M2 Glucuronide; M1 Glucuronide; Guanosine; glucuronide-thiomethyl-acetaminophen conjugate; proton; Hydrogen; Water; Hexadecanoate (n-C16:0); hexanesulfonate; Hg2+; L-histidine; Hesperetin; Hesperetin 3,7-Diglucuronide; Hesperetin 3-O-Glucuronide (Aglycone Of Hesperidin); Hesperetin 3-O-Sulfate; Hesperetin 3-O-Glucuronide 7-Sulfate; Hesperetin 7-O-Glucuronide (Aglycone Of Hesperidin); Hesperetin 7-O-Sulfate; Hesperetin 7-O-Glucuronide 3-Sulfate; Hypoxanthine; ibuprofen-S; ibuprofen acyl glucuronide; L-Idonate; L-isoleucine; Indomethacin; Indomethacin Glucuronide; indole-3-acetate; Indole; Inosine; Indinavir; Indanyl Glucuronide M1; Isethionic acid; Isoniazid; Isosorbide 5-Mononitrate; Isosorbide 5-Mononitrate 2-Beta-D-Glucuronide; potassium; Ketoprofen (2-(3-Benzoylphenyl)Propionic Acid); Ketoprofen Glucuronide; D-lactate; L-lactate; Lactulose; Lactose; L-leucine; Losartan-E3174/ losartan-M6; Losartan; Losartan-N1-glucuronide; Losartan-M4 (glucuronide derivative); Losartan-N2-glucuronide / Losartan-M7; L-lysine; L-malate; Maltose; Maltohexaose; maltotriose; D-Mannose; D-Mannose 6-phosphate; mannotriose (beta-1,4); Midazolam; Midazolam Glucuronide; Midazolam-Glucuronide; Melibiose; methanol; D-Methionine; L-methionine; L-methionyl-L-alanine; L-methionine-R-sulfoxide; L-Methionine Sulfoxide; magnesium; Misonidazole; Misonidazole Glucuronide; Mn2+; D-Mannitol; 3-(n-Morpholino)Propanesulfonic Acid; Menaquinone 7; Menaquinone 8; Morphine; Morphine 3-Glucuronide; Morphine 6-Glucuronide; methanesulfonate; Metronidazole; Metronidazole Beta-D-Glucuronide; Sodium; Nicotinate; Nicotinamide; Nitrosochloramphenicol; Ammonium; NMN; Nitrite; Nitrate; Nisoldipine (M5); Nisoldipine (M5) Glucuronide; Norverapamil; Norverapamil Glucuronide; Nitrazepam, Benzalin, Neozepam; O2; octadecanoate (n-C18:0); O-Desmethylepigalantamine; O-Desmethylepigalantamine Glucuronide; O-Desmethylgalantamine; O-Desmethylgalantamine Glucuronide; Etravarine Monohydroxylated (M1, M2, M3); Etravarine Monohydroxylated Glucuronide (M7); P-Hydroxyphenobarbital; Phenobarbital O-Glucuronide; Ornithine; oxalate(2-); phenylacetate; Lead; p-Cresol; L-phenylalanine; Protoheme; p-hydroxyphenylpropionic acid; 3-(3-Hydroxyphenyl)Propionate Glucuronide; Phenacetin Glucuronide; hydrogenphosphate; Pimelate; (R)-Pantothenate; Propionate; Diphosphate; Phenylpropanoate; L-proline; Probenecid; Probenecid Acyl Beta-D-Glucuronide; Prontosil; Prontosil Glucuronide; Propranolol; Propranolol Glucuronide; Paroxetine Mi; Paroxetine Mii; Paroxetine Mii Glucuronide; Paroxetine Mi Glucuronide; Putrescine; pitavastatin; pitavastatin-glucuronide; pravastatin; pravastatin glucuronide; Pyridoxamine; Pyridoxal; Pyridoxine.
Boundary reactions, extracellular space, both ways: R406; Lactam N-Glucuronide Of R406; R529; Glucuronide R529; R788 (Fostamatinib); Regorafenib; regorafenib-N-ß-glucuronide; Repaglinide; Repaglinide Acyl-Beta-D-Glucuronide; D-ribose; Riboflavin; L-Rhamnose; SKF 104557 (N-Despropyl Ropinirole); SKF 104557 Carbamyl Glucuronide; SKF 96990; SKF 96990 Glucuronide; Hydroxy Ropinirole; SKF 89124 Glucuronide; rosuvastatin; rosuvastatin-glucuronide; Salicin; Sb-611855 (Intermediate Of M3); Sb_Y (Intermediate Of M4); D-glucitol; SCH 488128; SCH 57871; SCH 57871 Glucuronide; selenate; selenite; D-serine; L-serine; Nw 1689 (N-Dealkylated Safinamide); Nw 1689 Acyl Glucuronide; Sulfathiazole; Sulfathiazole Glucuronide; Siroheme; simvastatin-acyl-glucuronide; 2-Sulfamoylacetylphenol; 2-Sulfamoylacetylphenol Glucuronide; simvastatin dihydroxy acid form; SN-38; SN38 glucuronide; sulfate; Spermidine; Sulfinpyrazone; Sulfinpyrazone Glucuronide; Sulfinpyrazone Sulfone; Sulfinpyrazone Sulfone Glucuronide; Sitagliptin; Sitagliptin M3 (Ether Glucuronide Conjugate Of A Hydroxylated Derivative); Sitagliptin M4 (N-Carbomyl Glucuronide Conjugate); Stachyose; Succinate; Sucrose; sulfoacetate; D-Tagaturonate; N-(2-Methyl-3-Chlorophenyl)-Anthranilic Acid; Taurine; taurocholate; taurochenodeoxycholate; Taurodeoxycholic acid; Troglitazone; Troglitazone Glucuronide; 5,6,7,8-Tetrahydrofolate; Thiamin; L-threonine; thiomethyl-sulphoxide-conjugate-acetaminophen; Thymidine; Tolfenamic Acid; Tolfenamic Acid 1A; Tolfenamic Acid 1B; Tolfenamic Acid 1X; Tolfenamic Acid 2; Tolfenamic Acid 2A; Tolfenamic Acid 3; Tolfenamic Acid 4; N-(2-Hydroxymethyl-3-Chlorophenyl)-Anthranilic Acid; N-(2-Hydroxymethyl-3-Chloro-4-Hydroxyphenyl)-Anthranilic Acid; N-(2-Formyl-3-Chlorophenyl) Anthranilic Acid; N-(2-Methyl-3- Chloro-4-Hydroxyphenyl)-Anthranilic Acid; Tolfenamic Acid M4A; N-(2-Methyl-3-Chloro-5-Hydroxyphenyl)-Anthranilic Acid; Tolfenamic Acid M5A; Tolfenamic Acid M5B; N-(2-Carboxy-3-Chlorophenyl)-Anthranilic Acid; N-(2-Methyl-3-Chloro-4-Metoxyphenyl)-Anthranilic Acid; Telmisartan; Telmisartan Glucuronide; trimethylamine; thiomethyl-conjugate-acetaminophen; Trimethylamine N-oxide; Tolcapone; Tolcapone N-Acetyl Amino Metabolite; Tolcapone N-Acetyl Amino Glucuronide; Tolcapone Amine Derivative; Tolcapone Amine Glucuronide; Tolcapone 3-Beta-D-Glucuronide; Tempol 1-O-Glucuronide And 4-O-Glucoside; Tempol 4-O-Glucoside; Tempol 4-O-Glucuronide; Tempol Hydroxylamine; Trehalose; L-tryptophan; thiomethyl-sulphoxide-acetaminophen-glucuronide; thiosulfate(2-); tetradecanoate (n-C14:0); L-tyrosine; uracil; Uridine; L-valine; Xanthine; aldehydo-D-xylose; Zinc.

Genes: EC970264_RS19060, EC970264_RS01225, WP_000059111.1, EC970264_RS15565, EC970264_RS15570, EC970264_RS08225, EC970264_RS14235, EC970264_RS10815, EC970264_RS00005, WP_000290843.1, EC970264_RS13525, EC970264_RS19145, EC970264_RS02305, WP_001281242.1, EC970264_RS14895, EC970264_RS24765, EC970264_RS22350, EC970264_RS07125, EC970264_RS18870, WP_000918827.1, EC970264_RS15580, WP_000072071.1, EC970264_RS24130, EC970264_RS24145, EC970264_RS13950, EC970264_RS17615, EC970264_RS12475, EC970264_RS15930, EC970264_RS15560, EC970264_RS18045, EC970264_RS05070, EC970264_RS09105, EC970264_RS17690, EC970264_RS20365, EC970264_RS13175, EC970264_RS17605, EC970264_RS17640, EC970264_RS04230, EC970264_RS17625, EC970264_RS18340, EC970264_RS17675, EC970264_RS14230, EC970264_RS23265, EC970264_RS05080, EC970264_RS17540, EC970264_RS13945, EC970264_RS05485, EC970264_RS17670, EC970264_RS17700, EC970264_RS17620, EC970264_RS18875, EC970264_RS05055, EC970264_RS21400, EC970264_RS02890, EC970264_RS16360, EC970264_RS11675, EC970264_RS18040, EC970264_RS17650, EC970264_RS24745, EC970264_RS16365, EC970264_RS23270, EC970264_RS17685, EC970264_RS17600, EC970264_RS17595, EC970264_RS17655, EC970264_RS17660, EC970264_RS15935, EC970264_RS17630, EC970264_RS12465, EC970264_RS05085, EC970264_RS17710, EC970264_RS09295, EC970264_RS12160, EC970264_RS01270, EC970264_RS12460, EC970264_RS17585, EC970264_RS17535, EC970264_RS22000, EC970264_RS24840, EC970264_RS17580, EC970264_RS04280, EC970264_RS17665, EC970264_RS22015, EC970264_RS17590, EC970264_RS00720, EC970264_RS17695, EC970264_RS18240, EC970264_RS17635, EC970264_RS13940, EC970264_RS18235, EC970264_RS08275, EC970264_RS10805, EC970264_RS17575, EC970264_RS17745, WP_000004454.1, EC970264_RS05065, EC970264_RS17645, EC970264_RS17320, EC970264_RS17610, EC970264_RS18865, WP_000437371.1, EC970264_RS22010, WP_000239730.1, EC970264_RS15555, EC970264_RS22225, EC970264_RS01855, EC970264_RS18920, EC970264_RS18320, WP_001031057.1, EC970264_RS13930, EC970264_RS17705, EC970264_RS13935

Subsystem: Exchange/demand reaction